Gut microbiome atlas model msp_0736c: Aminoacyl-tRNA biosynthesis
Organism: Bacteroides sp. An322 & UBA1451 (metagenomic species pangenome msp_0736c)
17 reactions.
The model file names no subsystems; reactions are grouped by the subsystem or pathway that their identifiers have in BiGG, VMH, KEGG or MetaCyc, so a group may be only a fragment of its pathway.

1. L-Tyrosine:tRNA(Tyr) ligase (AMP-forming), EC 6.1.1.1
   ATP + H+ + L-Tyrosine + tRNA(Tyr) -> PPi + AMP + L-Tyrosyl-tRNA(Tyr)  (cytosol)

2. L-Alanine:tRNA(Ala) ligase (AMP-forming), EC 6.1.1.7
   ATP + L-Alanine + H+ + tRNA(Ala) -> PPi + AMP + L-Alanyl-tRNA  (cytosol)

3. L-Arginine:tRNA(Arg) ligase (AMP-forming), EC 6.1.1.19
   ATP + L-Arginine + H+ + tRNA(Arg) -> PPi + AMP + L-Arginyl-tRNA  (cytosol)

4. L-Asparagine:tRNA(Asn) ligase (AMP-forming), EC 6.1.1.22
   ATP + H+ + L-Asparagine + tRNA(Asn) -> PPi + AMP + Asn-tRNA(Asn)  (cytosol)

5. L-Cysteine:tRNA(Cys) ligase (AMP-forming), EC 6.1.1.16
   ATP + H+ + L-Cysteine + tRNA(Cys) -> PPi + AMP + L-Cysteinyl-tRNA(Cys)  (cytosol)

6. L-Glutamine:tRNA(Gln) ligase (AMP-forming), EC 6.1.1.18
   ATP + L-Glutamine + H+ + tRNA(Gln) -> PPi + AMP + Gln-tRNA(Gln)  (cytosol)

7. Glycine:tRNA(Gly) ligase (AMP-forming), EC 6.1.1.14
   ATP + Glycine + H+ + tRNA(Gly) -> PPi + AMP + Glycyl-tRNA(Gly)  (cytosol)

8. L-Histidine:tRNA(His) ligase (AMP-forming), EC 6.1.1.21
   ATP + H+ + L-Histidine + tRNA(His) -> PPi + AMP + L-Histidyl-tRNA(His)  (cytosol)

9. L-Leucine:tRNA(Leu) ligase (AMP-forming), EC 6.1.1.4
   ATP + H+ + L-Leucine + tRNA(Leu) -> PPi + AMP + L-Leucyl-tRNA  (cytosol)

10. L-Methionine:tRNAMet ligase (AMP-forming), EC 6.1.1.10
   ATP + L-Methionine + H+ + tRNA(Met) -> PPi + AMP + L-Methionyl-tRNA  (cytosol)

11. L-Phenylalanine:tRNA(Ala) ligase (AMP-forming), EC 6.1.1.20
   ATP + L-Phenylalanine + H+ + tRNA(Phe) -> PPi + AMP + L-Phenylalanyl-tRNA(Phe)  (cytosol)

12. L-Proline:tRNA(Pro) ligase (AMP-forming), EC 6.1.1.15
   ATP + H+ + L-Proline + tRNA(Pro) -> PPi + AMP + L-Prolyl-tRNA(Pro)  (cytosol)

13. L-Serine:tRNA(Ser) ligase (AMP-forming), EC 6.1.1.11
   ATP + L-Serine + tRNA(Ser) -> PPi + AMP + L-Seryl-tRNA(Ser)  (cytosol)

14. L-Threonine:tRNA(Thr) ligase (AMP-forming), EC 6.1.1.3
   ATP + L-Threonine + tRNA(Thr) -> PPi + AMP + L-Threonyl-tRNA(Thr)  (cytosol)

15. L-Tryptophan -tRNA(Trp) ligase (AMP-forming), EC 6.1.1.2
   ATP + L-Tryptophan + H+ + tRNA(Trp) -> PPi + AMP + L-Tryptophanyl-tRNA(Trp)  (cytosol)

16. L-Valine:tRNAVal ligase (AMP-forming), EC 6.1.1.9
   ATP + H+ + L-Valine + tRNA(Val) -> PPi + AMP + L-Valyl-tRNA(Val)  (cytosol)

17. L-Aspartate:tRNA(Asp) ligase (AMP-forming), EC 6.1.1.12, 6.1.1.23
   ATP + L-Aspartate + H+ + tRNA(Asp) -> PPi + AMP + L-Aspartyl-tRNA(Asp)  (cytosol)